Organism: Pseudomonas aeruginosa (strain PA7)
Category: Metabolite Pathway / Metabolic
Propagated by homology from SMP0631118

Description:
Phospholipids are membrane components in E. coli. The major phospholipids of E. coli are phosphatidylethanolamine, phosphatidylglycerol, and cardiolipin. All phospholipids contain sn-glycerol-3-phosphate esterified with fatty acids at the sn-1 and sn-2 positions. The reaction starts from a glycerone phosphate (dihydroxyacetone phosphate) produced in glycolysis. The glycerone phosphate is transformed into an sn-glycerol 3-phosphate (glycerol 3 phosphate) by NADPH-driven glycerol-3-phosphate dehydrogenase. sn-Glycerol 3-phosphate is transformed to a 1-acyl-sn-glycerol 3-phosphate (lysophosphatidic acid). This can be achieved by an sn-glycerol-3-phosphate acyltransferase that interacts either with a long-chain acyl-CoA or with an acyl-[acp]. The 1-acyl-sn-glycerol 3-phosphate is transformed into a 1,2-diacyl-sn-glycerol 3-phosphate (phosphatidic acid) through a 1-acylglycerol-3-phosphate O-acyltransferase. This compound is then converted into a CPD-diacylglycerol through a CTP phosphatidate cytididyltransferase. CPD-diacylglycerol can be transformed either into an L-1-phosphatidylserine or an L-1-phosphatidylglycerol-phosphate through a phosphatidylserine synthase or a phosphatidylglycerophosphate synthase, respectively. The L-1-phosphatidylserine transforms into L-1-phosphatidylethanolamine through a phosphatidylserine decarboxylase. On the other hand, L-1-phosphatidylglycerol-phosphate gets transformed into an L-1-phosphatidyl-glycerol through a phosphatidylglycerophosphatase. These 2 products combine to produce a cardiolipin and an ethanolamine. The L-1 phosphatidyl-glycerol can also interact with cardiolipin synthase resulting in a glycerol and a cardiolipin.

Pathway: Cardiolipin Biosynthesis CL(19:0cycw8/14:0(3-OH)/19:0cycw8/14:0(3-OH)) (SMP0674623)